Pathway: beta-Lactam resistance - Aeromonas hydrophila J-1
KEGG pathway ahj01501
Organism: Aeromonas hydrophila J-1 (Prokaryotes > Bacteria > other Gammaproteobacteria > Aeromonas)
Genes are placed on KEGG's reference pathway by orthology. The organism may not use every step.
Class: Human Diseases > Drug resistance: antimicrobial

The beta-lactam antibiotics are the most widely used group of antibiotics, which exert their effect by interfering with the structural crosslinking of peptidoglycans in bacterial cell walls. Over the past decades, a rapid increase in the number of beta-lactam-resistant clinical isolates is observed. Bacterial resistance to beta-lactam antibiotics can be achieved by any of the following strategies: producing inactivating enzymes called beta-lactamases, altering the beta-lactam targets of penicillin-binding proteins (PBPs), reducing transport of beta-lactams into the periplasmic space via changes in porins, and using the mechanisms for exclusion of beta-lactams by way of efflux pumps. Resistance may result from intrinsic properties of organisms, through gene mutations, and through plasmid- and transposon-specified genes.

Interactions and regulation (reference wiring, genes placed by orthology)
  V469_00115 [acrR] represses expression of V469_00110 [acrA] group (V469_00110 [acrA], V469_06690 [acrA], V469_06745 [acrA], V469_06985 [acrA], V469_15955 [acrA], V469_16335 [acrA]), V469_00105 [acrB] group (V469_00105 [acrB], V469_06695 [acrB], V469_06740 [acrB], V469_06990 [acrB], V469_15960 [acrB], V469_16330 [acrB]) and V469_06580 [oprM]/V469_06995 [oprM].
  ampC inhibits beta-Lactam antibiotics.
  beta-Lactam antibiotics inhibits V469_05480 [mrcA], V469_05190 [mrdA], V469_02005 [ftsI] and the complex of V469_00105 [acrB] group + V469_00110 [acrA] group + tolC group (tolC, V469_03950 [tolC], V469_06580 [oprM], V469_06995 [oprM]).
  beta-Lactam antibiotics indirectly activates V469_17100 [ampG] and oppB group (oppB, oppD, V469_03235 [oppA], V469_07245 [oppA], V469_08725 [oppA], V469_09755 [oppA], V469_08735 [oppC], V469_08750 [oppF]).
  V469_22925 [blaOXA-12] inhibits beta-Lactam antibiotics.

Genes
  V469_17100: MFS transporter [K08218]
  ampC (V469_05785): beta-lactamase/D-alanine carboxypeptidase [K01467; EC 3.5.2.6]
  V469_03235: peptide ABC transporter substrate-binding protein [K15580]
  V469_07245: peptide ABC transporter substrate-binding protein [K15580]
  V469_08725: peptide ABC transporter substrate-binding protein [K15580]
  V469_09755: peptide ABC transporter substrate-binding protein [K15580]
  oppB (V469_08730): oligopeptide transporter permease [K15581]
  V469_08735: peptide ABC transporter permease [K15582]
  oppD (V469_08740): oligopeptide transporter ATP-binding component [K15583]
  V469_08750: peptide ABC transporter ATP-binding protein [K10823]
  V469_00115: TetR family transcriptional regulator [K18136]
  V469_00110: membrane protein [K03585]
  V469_06690: hemolysin D [K03585]
  V469_06745: hemolysin D [K03585]
  V469_06985: hemolysin D [K03585]
  V469_15955: hemolysin D [K03585]
  V469_16335: hemolysin D [K03585]
  V469_00105: transporter [K18138]
  V469_06695: multidrug transporter AcrB [K18138]
  V469_06740: RND transporter [K18138]
  V469_06990: multidrug transporter [K18138]
  V469_15960: acriflavine resistance protein B [K18138]
  V469_16330: multidrug transporter AcrB [K18138]
  V469_06580: transporter [K18139]
  V469_06995: multidrug transporter [K18139]
  tolC (V469_02635): outer membrane channel protein [K12340]
  V469_03950: membrane protein [K12340]
  V469_05480: penicillin-sensitive transpeptidase [K05366; EC 2.4.99.28, 3.4.16.4]
  V469_05190: penicillin-binding protein 2 [K05515; EC 3.4.16.4]
  V469_02005: cell division protein FtsI [K03587; EC 3.4.16.4]
  V469_22925: beta-lactamase [K19213; EC 3.5.2.6]
